iIS312 (BioModels MODEL2408050002): Folate biosynthesis
Organism: an unnamed organism
1 reaction and 1 gene.
The model assigns no subsystems; reactions are grouped by the KEGG pathway of their KEGG reaction, so a group may be only a fragment of its pathway.

1. Dihydrofolate reductase (DHFR), EC 1.5.1.3
   7,8-Dihydrofolate + H+ + NADPH <-> NADP+ + 5,6,7,8-Tetrahydrofolate  (cytosol)
   Genes: TCDM_01885
   Rhea 15010, 15009; KEGG R00939; MetaNetX MNXR97401